One subsystem of Path2Models BMID000000141926, a genome-scale metabolic model of Mycobacterium sp. (strain KMS): 3 reactions and 1 gene.
The model assigns no subsystems; reactions are grouped by the KEGG pathway of their KEGG reaction, so a group may be only a fragment of its pathway. Arrows are two-way because the pipeline did not curate directions.

- 4-hydroxycinnamyl alcohol <-> p-hydroxyphenyl lignin in the intracellular. Donor:hydrogen-peroxide oxidoreductase (EC 1.11.1.21, 1.11.1.7), encoded by Mkms_2727.
- coniferol <-> guaiacyl lignin in the intracellular. Donor:hydrogen-peroxide oxidoreductase (EC 1.11.1.21, 1.11.1.7), encoded by Mkms_2727.
- sinapyl alcohol <-> syringal lignin in the intracellular. Donor:hydrogen-peroxide oxidoreductase (EC 1.11.1.21, 1.11.1.7), encoded by Mkms_2727.

Subsystem: Phenylpropanoid biosynthesis